Phenylalanine, tyrosine and tryptophan biosynthesis in Gardnerella vaginalis
Subsystem of 2702.521 (emmamglass/bacterialvaginosis_interactions), a genome-scale metabolic model of Gardnerella vaginalis. It holds 14 reactions and 14 genes.
The model file names no subsystems; reactions are grouped by the subsystem or pathway that their identifiers have in BiGG, VMH, KEGG or MetaCyc, so a group may be only a fragment of its pathway.
Identifiers like gvg:HMPREF0421_20764 are KEGG genes, often of other species, which seem to stand in for this genome's matching genes.

1. Shikimate 5-Dehydrogenase (rxn27110_c), EC 1.1.1.25, 1.1.1.282
   Shikimate + NADP <-> 3-Dehydroshikimate + NADPH + H+  (cytosol)
   Genes: gvg:HMPREF0421_20764

2. 3-DEHYDROQUINATE-DEHYDRATASE-RXN (rxn30580_c), EC 4.2.1.10
   5-Dehydroquinate <-> H2O + 3-Dehydroshikimate  (cytosol)
   Genes: gvh:HMPREF9231_0451

3. L-Arogenate hydro-lyase (decarboxylating) (rxn19253_c), EC 4.2.1.51, 4.2.1.91
   Pretyrosine + H+ -> L-Phenylalanine + H2O + CO2  (cytosol)
   Genes: vbr:A6E01_16510 or vow:A9237_17550 or gvg:HMPREF0421_21122 or bbay:A4V04_08065

4. ATP:shikimate 3-phosphotransferase (rxn38710_c), EC 2.7.1.71
   ATP + Shikimate <-> ADP + H+ + 3-phosphoshikimate  (cytosol)
   Genes: gvg:HMPREF0421_21086

5. 3-Phosphoshikimate 1-Carboxyvinyltransferase (rxn33166_c), EC 2.5.1.19
   3-phosphoshikimate + Phosphoenolpyruvate -> 5-O--1-Carboxyvinyl-3-phosphoshikimate + Phosphate  (cytosol)
   Genes: gvh:HMPREF9231_0977

6. Chorismate Synthase (rxn32460_c), EC 4.2.3.5
   5-O--1-Carboxyvinyl-3-phosphoshikimate -> Phosphate + Chorismate  (cytosol)
   Genes: gvh:HMPREF9231_0449

7. Chorismate Mutase (rxn33299_c), EC 5.4.99.5
   Chorismate -> Prephenate  (cytosol)
   Genes: gvh:HMPREF9231_1339 or gvg:HMPREF0421_21122

8. Prephenate Dehydrogenase (rxn33078_c), EC 1.3.1.12
   Prephenate + NAD -> CO2 + NADH + p-hydroxyphenylpyruvate  (cytosol)
   Genes: gvg:HMPREF0421_21121

9. Prephenate Dehydratase (rxn33346_c), EC 4.2.1.51, 4.2.1.91
   H+ + Prephenate -> H2O + CO2 + Phenylpyruvate  (cytosol)
   Genes: vbr:A6E01_16510 or vow:A9237_17550 or gvg:HMPREF0421_21122 or bbay:A4V04_08065

10. Dahpsyn-Rxn.N (rxn38069_c), EC 2.5.1.54, 4.1.2.15
   H2O + Phosphoenolpyruvate + D-Erythrose4-phosphate -> Phosphate + DAHP  (cytosol)
   Genes: gvg:HMPREF0421_20347

11. 3-Dehydroquinate-Synthase-Rxn.D (rxn32559_c), EC 4.2.3.4
   DAHP -> Phosphate + 5-Dehydroquinate  (cytosol)
   Genes: gvg:HMPREF0421_21086

12. ANPRT (rxn38274_c), EC 2.4.2.18
   Anthranilate + PRPP -> PPi + H+ + N-5-phosphoribosyl-anthranilate  (cytosol)
   Genes: daa:AKL17_1428

13. Pra Isomerase (rxn28082_c), EC 5.3.1.24
   N-5-phosphoribosyl-anthranilate <-> 1-(2-carboxyphenylamino)-1-deoxyribulose 5-phosphate  (cytosol)
   Genes: arf:AR1Y2_1678

14. 1-(2-Carboxyphenylamino)-1-Deoxy-D-Ribulose-5-Phosphate Carboxy-Lyase(Cyclizing) (rxn02507_c), EC 4.1.1.48
   1-(2-carboxyphenylamino)-1-deoxyribulose 5-phosphate + H+ -> H2O + CO2 + Indoleglycerol phosphate  (cytosol)